Reactions with no subsystem in an organism or community that the file does not name (part 1 of 3)
Subsystem of Core_model_1_0_0_alpha (Subasree514/Flux_Simulations), a genome-scale metabolic model of an organism or community that the file does not name. It holds 549 reactions.

- 2-METHYL-3-HYDROXY-BUTYRYL-COA + NAD => 2-METHYL-ACETO-ACETYL-COA + NADH + H+ in the compartment x. 1.1.1.178-RXN, no gene assigned.
- Formate + NAD => CARBON-DIOXIDE + NADH in the mitochondrion. 1.2.1.2-RXN:NIL, no gene assigned.
- NADP + THREO-DS-ISO-CITRATE <=> 2-KETOGLUTARATE + CARBON-DIOXIDE + NADPH in the mitochondrion. ISOCITDEH-RXN:Isocitrate dehydrogenase (NADP+) (EC 1.1.1.42), no gene assigned.
- 2-KETOGLUTARATE + CO-A + NAD => CARBON-DIOXIDE + NADH + SUC-COA in the mitochondrion. 2OXOGLUTARATEDEH-RXN:NIL, no gene assigned.
- CARBON-DIOXIDE + H2O <=> H2CO3 + H+ in the mitochondrion. RXN0-5224:NIL (EC 4.2.1.1), no gene assigned.
- 3-METHYL-CROTONYL-COA + ATP + H2CO3 => ADP + H+ + Pi + TRANS-3-METHYL-GLUTACONYL-COA in the mitochondrion. METHYLCROTONYL-COA-CARBOXYLASE-RXN:Methylcrotonyl-CoA carboxylase (EC 6.4.1.4), no gene assigned.
- TRANS-3-METHYL-GLUTACONYL-COA + H2O => 3-HYDROXY-3-METHYL-GLUTARYL-COA in the mitochondrion. METHYLGLUTACONYL-COA-HYDRATASE-RXN:Methylglutaconyl-CoA hydratase (EC 4.2.1.18), no gene assigned.
- 3-HYDROXY-3-METHYL-GLUTARYL-COA => 3-KETOBUTYRATE + ACETYL-COA in the mitochondrion. HYDROXYMETHYLGLUTARYL-COA-LYASE-RXN:Hydroxymethylglutaryl-CoA lyase (EC 4.1.3.4), no gene assigned.
- ACETYL-COA + OXALACETIC_ACID + H2O => Citrate + CO-A + H+ in the mitochondrion. CITSYN-RXN:Citrate (si)-synthase (EC 2.3.3.1), no gene assigned.
- Citrate <=> CIS-ACONITATE + H2O in the mitochondrion. ACONITATEDEHYDR-RXN:Aconitate hydratase (EC 4.2.1.3), no gene assigned.
- CIS-ACONITATE + H2O <=> THREO-DS-ISO-CITRATE in the mitochondrion. ACONITATEHYDR-RXN:NIL (EC 4.2.1.3), no gene assigned.
- NAD + THREO-DS-ISO-CITRATE => 2-KETOGLUTARATE + CARBON-DIOXIDE + NADH in the mitochondrion. ISOCITRATE-DEHYDROGENASE-NAD+-RXN:Isocitrate dehydrogenase (NAD+) (EC 1.1.1.41), no gene assigned.
- 2-KETOGLUTARATE + L-ALPHA-ALANINE <=> L-Glutamate + Pyruvate in the mitochondrion. ALANINE-AMINOTRANSFERASE-RXN:Alanine aminotransferase (EC 2.6.1.2), no gene assigned.
- 2-KETOGLUTARATE + L-ASPARTATE <=> L-Glutamate + OXALACETIC_ACID in the mitochondrion. ASPAMINOTRANS-RXN:Aspartate aminotransferase (EC 2.6.1.1), no gene assigned.
- 2-KETOGLUTARATE + L-Isoleucine <=> 2-KETO-3-METHYL-VALERATE + L-Glutamate in the mitochondrion. BRANCHED-CHAINAMINOTRANSFERILEU-RXN:Branched-chain amino acid aminotransferase (EC 2.6.1.42), no gene assigned.
- 2-KETO-3-METHYL-VALERATE + CO-A + NAD => 2-METHYL-BUTYRYL-COA + CARBON-DIOXIDE + NADH in the mitochondrion. 2KETO-3METHYLVALERATE-RXN:NIL, no gene assigned.
- 2-KETOGLUTARATE + L-Leucine <=> 2K-4CH3-PENTANOATE + L-Glutamate in the mitochondrion. BRANCHED-CHAINAMINOTRANSFERLEU-RXN:Branched-chain amino acid aminotransferase (EC 2.6.1.42), no gene assigned.
- 2K-4CH3-PENTANOATE + CO-A + NAD => CARBON-DIOXIDE + ISOVALERYL-COA + NADH in the mitochondrion. 2KETO-4METHYL-PENTANOATE-DEHYDROG-RXN:NIL, no gene assigned.
- 2-KETOGLUTARATE + L-Valine <=> 2-KETO-ISOVALERATE + L-Glutamate in the mitochondrion. BRANCHED-CHAINAMINOTRANSFERVAL-RXN:Branched-chain amino acid aminotransferase (EC 2.6.1.42), no gene assigned.
- 2-KETO-ISOVALERATE + CO-A + NAD => CARBON-DIOXIDE + ISOBUTYRYL-COA + NADH in the mitochondrion. 1.2.1.25-RXN, no gene assigned.
- 2-KETOGLUTARATE + L-Cysteine <=> 3-MERCAPTO-PYRUVATE + L-Glutamate in the mitochondrion. CYSTEINE-AMINOTRANSFERASE-RXN, no gene assigned.
- 3-MERCAPTO-PYRUVATE + GSH => S-sulfanylglutathione + Pyruvate in the mitochondrion. MercaptoPyruvateSulfurtransferase_m, no gene assigned.
- S-sulfanylglutathione + OXYGEN-MOLECULE + H2O => GSH + 2 H+ + Sulfite in the mitochondrion. RXN-13161, no gene assigned.
- 2 GSH + L-DEHYDRO-ASCORBATE => L-Ascorbate + OXIDIZED-GLUTATHIONE in the mitochondrion. 1.8.5.1-RXN:Glutathione dehydrogenase (ascorbate), no gene assigned.
- L-Ascorbate + HYDROGEN-PEROXIDE => L-DEHYDRO-ASCORBATE + 2 H2O in the mitochondrion. L-ASCORBATE-PEROXIDASE-RXN:L-ascorbate peroxidase (EC 1.11.1.11), no gene assigned.
- NADPH + OXIDIZED-GLUTATHIONE + H+ => 2 GSH + NADP in the mitochondrion. GLUTATHIONE-REDUCT-NADPH-RXN:Glutathione reductase (NADPH) (EC 1.8.1.7), no gene assigned.
- OXYGEN-MOLECULE + Sulfite + H2O => HYDROGEN-PEROXIDE + Sulfate in the mitochondrion. SULFITE-OXIDASE-RXN:Sulfite oxidase (EC 1.8.3.1), no gene assigned.
- CO-A + NAD + Pyruvate => ACETYL-COA + CARBON-DIOXIDE + NADH in the mitochondrion. PYRUVDEH-RXN:NIL (EC 1.2.1.-), no gene assigned.
- 4-AMINO-BUTYRATE + Pyruvate => L-ALPHA-ALANINE + SUCC-S-ALD in the mitochondrion. RXN-6902:NIL (EC 2.6.1.19), no gene assigned.
- NAD + SUCC-S-ALD + H2O => NADH + 2 H+ + Succinate in the mitochondrion. SUCCINATE-SEMIALDEHYDE-DEHYDROGENASE-RXN:Succinate-semialdehyde dehydrogenase (EC 1.2.1.24), no gene assigned.
- L-Glutamate + NAD + H2O => 2-KETOGLUTARATE + NH3 + NADH + H+ in the mitochondrion. GLUTAMATE-DEHYDROGENASE-RXN:Glutamate dehydrogenase (EC 1.4.1.2), no gene assigned.
- 2-KETOGLUTARATE + 4-AMINO-BUTYRATE => L-Glutamate + SUCC-S-ALD in the mitochondrion. GABATRANSAM-RXN:4-aminobutyrate aminotransferase (EC 2.6.1.19), no gene assigned.
- NH3 + ATP + L-Glutamate => ADP + L-Glutamine + H+ + Pi in the mitochondrion. GLUTAMINESYN-RXN:Glutamate--ammonia ligase (EC 6.3.1.2), no gene assigned.
- 2-KETOGLUTARATE + L-ORNITHINE <=> L-Glutamate + L GLUTAMATE GAMMA SEMIALDEHYDE in the mitochondrion. ORNITHINE-GLU-AMINOTRANSFORASE-RXN:Ornithine--oxo-acid aminotransferase (EC 2.6.1.13), no gene assigned.
- L GLUTAMATE GAMMA SEMIALDEHYDE <=> L-DELTA-PYRROLINE_5-CARBOXYLATE + H+ + H2O in the mitochondrion. SPONTPRO-RXN:NIL, no gene assigned.
- L-DELTA-PYRROLINE_5-CARBOXYLATE + NADP + 2 H2O => L-Glutamate + NADPH + H+ in the mitochondrion. PYRROLINECARBDEHYDROG-RXN:NIL (EC 1.2.1.88), no gene assigned.
- L-Malate + NAD <=> NADH + OXALACETIC_ACID + H+ in the mitochondrion. MALATE-DEH-RXN:Malate dehydrogenase (EC 1.1.1.37), no gene assigned.
- 2K-ADIPATE + CO-A + NAD => CARBON-DIOXIDE + GLUTARYL-COA + NADH in the mitochondrion. 2-KETO-ADIPATE-DEHYDROG-RXN:NIL, no gene assigned.
- 2-METHYL-ACETO-ACETYL-COA + CO-A => ACETYL-COA + PROPIONYL-COA in the mitochondrion. METHYLACETOACETYLCOATHIOL-RXN:Acetyl-CoA C-acyltransferase (EC 2.3.1.9), no gene assigned.
- CH3-MALONATE-S-ALD + CO-A + NAD + H2O => H2CO3 + NADH + PROPIONYL-COA + H+ in the mitochondrion. RXN-11213, no gene assigned.
- CO-A + MALONATE-S-ALD + NAD => ACETYL-COA + CARBON-DIOXIDE + NADH in the mitochondrion. RXN-9958, no gene assigned.
- ADP + Pi + SUC-COA => ATP + CO-A + Succinate in the mitochondrion. SUCCCOASYN-RXN:Succinate--CoA ligase (ADP-forming) (EC 6.2.1.5), no gene assigned.
- GDP + Pi + SUC-COA => CO-A + GTP + Succinate in the mitochondrion. SUCCINATE_COA_LIGASE_GDP_FORMING_RXN_m, no gene assigned.
- SUC-COA + H2O => CO-A + H+ + Succinate in the mitochondrion. SUCCINYL-COA-HYDROLASE-RXN:Succinyl-CoA hydrolase (EC 3.1.2.3), no gene assigned.
- 3-HYDROXY-PROPIONATE + NAD => MALONATE-S-ALD + NADH + H+ in the mitochondrion. 3-HYDROXYPROPIONATE-DEHYDROGENASE-RXN:NIL (EC 1.1.1.59), no gene assigned.
- Sucrose + H2O => FRU + beta-D-Glucose in the vacuole. 3.2.1.48-RXN:NIL (EC 3.2.1.26), no gene assigned.
- Citrate <=> CIS-ACONITATE + H2O in the cytosol. ACONITATEDEHYDR-RXN:Aconitate hydratase (EC 4.2.1.3), no gene assigned.
- CIS-ACONITATE + H2O <=> THREO-DS-ISO-CITRATE in the cytosol. ACONITATEHYDR-RXN:NIL (EC 4.2.1.3), no gene assigned.
- NADP + THREO-DS-ISO-CITRATE <=> 2-KETOGLUTARATE + CARBON-DIOXIDE + NADPH in the cytosol. ISOCITDEH-RXN:Isocitrate dehydrogenase (NADP+) (EC 1.1.1.42), no gene assigned.
- 2-KETOGLUTARATE + L-Lysine + NADPH + H+ => NADP + Saccharopine + H2O in the cytosol. 1.5.1.8-RXN, no gene assigned.
- NAD + Saccharopine + H2O => Allysine + L-Glutamate + NADH + H+ in the cytosol. 1.5.1.9-RXN, no gene assigned.
- Allysine + NAD + H2O => L-2-aminoadipate + NADH + 2 H+ in the cytosol. ALLYSINE-DEHYDROG-RXN:NIL (EC 1.2.1.31), no gene assigned.
- 2-KETOGLUTARATE + L-2-aminoadipate => 2K-ADIPATE + L-Glutamate in the cytosol. 2-AMINOADIPATE-AMINOTRANSFERASE-RXN:2-aminoadipate aminotransferase (EC 2.6.1.39), no gene assigned.
- 2-KETOGLUTARATE + L-ALPHA-ALANINE <=> L-Glutamate + Pyruvate in the cytosol. ALANINE-AMINOTRANSFERASE-RXN:Alanine aminotransferase (EC 2.6.1.2), no gene assigned.
- 2-KETOGLUTARATE + L-ASPARTATE <=> L-Glutamate + OXALACETIC_ACID in the cytosol. ASPAMINOTRANS-RXN:Aspartate aminotransferase (EC 2.6.1.1), no gene assigned.
- 0.0963597 4-AMINO-BUTYRATE [cytosol] + 0.88 CAII [vacuole] + 5.24035 CELLULOSE [cytosol] + 0.263721 Citrate [cytosol] + 0.00569181 Fumarate [cytosol] + 0.348854 L-Glutamine [cytosol] + 0.317162 L-Glutamate [cytosol] + 0.352527 GLYCEROL-3P [cytosol] + 1.8 KI [vacuole] + 0.455158 L-ALPHA-ALANINE [cytosol] + 0.0936481 L-ASPARTATE [cytosol] + 0.429659 L-Malate [cytosol] + 0.58 MGII [vacuole] + 0.771152 Palmitate [cytosol] + 0.737378 STARCH [compartment p] + 0.140571 Sucrose [cytosol] + 0.066457 Succinate [cytosol] + 1.13494 XYLAN [cytosol] + 0.45611 pALA [cytosol] + 0.248709 pARG [cytosol] + 0.244231 pASN [cytosol] + 0.244231 pASP [cytosol] + 0.29439 pGLN [cytosol] + 0.29439 pGLU [cytosol] + 0.206566 pGLY [cytosol] + 0.0787758 pHIS [cytosol] + 0.164931 pILE [cytosol] + 0.359404 pLEU [cytosol] + 0.256442 pLYS [cytosol] + 0.108684 pMET [cytosol] + 0.237379 pPHE [cytosol] + 0.364526 pSER [cytosol] + 0.206566 pTHR [cytosol] + 0.165404 pTYR [cytosol] + 0.312042 pVAL [cytosol] =>. AraCoreBiomass, no gene assigned.
- ATP + L-Glutamate + GLT_tRNAs + H+ => AMP + Charged GLT tRNAs + PPi in the cytosol. GLURS-RXN:Glutamate--tRNA ligase (EC 6.1.1.17), no gene assigned.
- Charged GLT tRNAs + Protein polymerisation cost + Protein processing cost + Protein tranlocation cost + H2O => GLT_tRNAs + 2 H+ + pGLU in the cytosol. pGLU_biomass, no gene assigned.
- NH3 + ATP + L-Glutamate => ADP + L-Glutamine + H+ + Pi in the cytosol. GLUTAMINESYN-RXN:Glutamate--ammonia ligase (EC 6.3.1.2), no gene assigned.
- ATP + L-Glutamine + GLN_tRNAs + H+ => AMP + Charged GLN tRNAs + PPi in the cytosol. GLUTAMINE--TRNA-LIGASE-RXN:Glutamine--tRNA ligase (EC 6.1.1.18), no gene assigned.
- Charged GLN tRNAs + Protein polymerisation cost + Protein processing cost + Protein tranlocation cost + H2O => GLN_tRNAs + 2 H+ + pGLN in the cytosol. pGLN_biomass, no gene assigned.
- ATP + L-Glutamine + H2O + XANTHOSINE-5-PHOSPHATE => AMP + L-Glutamate + GMP + PPi + 2 H+ in the cytosol. GMP-SYN-GLUT-RXN:GMP synthetase (glutamine-hydrolysing) (EC 6.3.5.2), no gene assigned.
- L-Glutamate + H+ => 4-AMINO-BUTYRATE + CARBON-DIOXIDE in the cytosol. GLUTDECARBOX-RXN:Glutamate decarboxylase (EC 4.1.1.15), no gene assigned.
- 0.00229703 4-AMINO-BUTYRATE [cytosol] + 0.00041867 L-Arginine [cytosol] + 0.00150495 L-Asparagine [cytosol] + 0.00041867 L-Cysteine [cytosol] + 0.0792079 FRU [cytosol] + 0.0693069 beta-D-Glucose [cytosol] + 0.0240792 L-Glutamine [cytosol] + 0.0124356 L-Glutamate [cytosol] + 0.000712871 Glycine [cytosol] + 0.00041867 L-Histidine [cytosol] + 0.00174257 L-Isoleucine [cytosol] + 0.00205941 L-Leucine [cytosol] + 0.00221782 L-Lysine [cytosol] + 0.00388119 L-ALPHA-ALANINE [cytosol] + 0.0060198 L-ASPARTATE [cytosol] + 0.00041867 L-Methionine [cytosol] + 0.00570297 L-Phenylalanine [cytosol] + 0.960396 H+ [extracellular space] + 0.00041867 L-Proline [cytosol] + 0.0039604 L-Serine [cytosol] + 0.732673 Sucrose [cytosol] + 0.00689109 L-Threonine [cytosol] + 0.00041867 L-Tryptophan [cytosol] + 0.00041867 L-Tyrosine [cytosol] + 0.00277228 L-Valine [cytosol] => 0.960396 H+ [cytosol]. Phloem output, no gene assigned.
- CARBON-DIOXIDE + H2O <=> H2CO3 + H+ in the cytosol. RXN0-5224:NIL (EC 4.2.1.1), no gene assigned.
- H2CO3 + PHOSPHO-ENOL-PYRUVATE => OXALACETIC_ACID + Pi in the cytosol. PEPCARBOX-RXN:Phosphoenolpyruvate carboxylase (EC 4.1.1.31), no gene assigned.
- L-Malate + NAD <=> NADH + OXALACETIC_ACID + H+ in the cytosol. MALATE-DEH-RXN:Malate dehydrogenase (EC 1.1.1.37), no gene assigned.
- ATP + OXALACETIC_ACID => ADP + CARBON-DIOXIDE + PHOSPHO-ENOL-PYRUVATE in the cytosol. PEPCARBOXYKIN-RXN:Phosphoenolpyruvate carboxykinase (ATP) (EC 4.1.1.49), no gene assigned.
- 2-PG <=> PHOSPHO-ENOL-PYRUVATE + H2O in the cytosol. 2PGADEHYDRAT-RXN:Phosphopyruvate hydratase (EC 4.2.1.11), no gene assigned.
- ADP + PHOSPHO-ENOL-PYRUVATE + H+ => ATP + Pyruvate in the cytosol. PEPDEPHOS-RXN:Pyruvate kinase (EC 2.7.1.40), no gene assigned.
- ATP + Pyruvate + Pi => AMP + PHOSPHO-ENOL-PYRUVATE + PPi + H+ in the cytosol. PYRUVATEORTHOPHOSPHATE-DIKINASE-RXN:Pyruvate,phosphate dikinase (EC 2.7.9.1), no gene assigned.
- ATP + L-Glutamate => ADP + L-GLUTAMATE-5-P in the cytosol. GLUTKIN-RXN:Glutamate 5-kinase (EC 2.7.2.11), no gene assigned.
- L-GLUTAMATE-5-P + NADPH + H+ => L-GLUTAMATE-GAMMA-SEMIALDEHYDE_c + NADP + Pi in the cytosol. GLUTSEMIALDEHYDROG-RXN (EC 1.2.1.41), no gene assigned.
- L-GLUTAMATE-GAMMA-SEMIALDEHYDE_c <=> L-DELTA1-PYRROLINE-5-CARBOXYLATE_c + H2O in the cytosol. SPONTPRO-RXN:NIL, no gene assigned.
- L-DELTA1-PYRROLINE-5-CARBOXYLATE_c + NADPH + H+ => NADP + L-Proline in the cytosol. PYRROLINECARBREDUCT-RXN:Pyrroline-5-carboxylate reductase (EC 1.5.1.2), no gene assigned.
- L-DELTA1-PYRROLINE-5-CARBOXYLATE_c + NADH + H+ => NAD + L-Proline in the cytosol. PYRROLINECARBREDUCT-RXN:Pyrroline-5-carboxylate reductase (EC 1.5.1.2), no gene assigned.
- 2-KETOGLUTARATE + L-Tyrosine <=> L-Glutamate + P-HYDROXY-PHENYLPYRUVATE in the cytosol. TYROSINE-AMINOTRANSFERASE-RXN:Tyrosine aminotransferase (EC 2.6.1.5), no gene assigned.
- OXYGEN-MOLECULE + P-HYDROXY-PHENYLPYRUVATE => CARBON-DIOXIDE + Homogentisate in the cytosol. 4-HYDROXYPHENYLPYRUVATE-DIOXYGENASE-RXN:NIL (EC 1.13.11.27), no gene assigned.
- Homogentisate + OXYGEN-MOLECULE => 4-MALEYL-ACETOACETATE + H+ in the cytosol. HOMOGENTISATE-12-DIOXYGENASE-RXN:Homogentisate 1,2-dioxygenase (EC 1.13.11.5), no gene assigned.
- 4-MALEYL-ACETOACETATE => 4-FUMARYL-ACETOACETATE in the cytosol. MALEYLACETOACETATE-ISOMERASE-RXN:Maleylacetoacetate isomerase (EC 5.2.1.2), no gene assigned.
- 4-FUMARYL-ACETOACETATE + H2O => ACETOACETATE + Fumarate + H+ in the cytosol. FUMARYLACETOACETASE-RXN:Fumarylacetoacetase (EC 3.7.1.2), no gene assigned.
- Fumarate + H2O <=> L-Malate in the cytosol. FUMHYDR-RXN:Fumarate hydratase (EC 4.2.1.2), no gene assigned.
- L-Malate + NADP => CARBON-DIOXIDE + NADPH + Pyruvate in the cytosol. MALIC-NADP-RXN:Malate dehydrogenase (oxaloacetate decarboxylating) (NADP+) (EC 1.1.1.40), no gene assigned.
- ATP + GMP => ADP + GDP in the cytosol. GUANYL-KIN-RXN:Guanylate kinase (EC 2.7.4.8), no gene assigned.
- AMP + ATP <=> 2 ADP in the cytosol. ADENYL-KIN-RXN:Adenylate kinase (EC 2.7.4.3), no gene assigned.
- AMP + ATP <=> 2 ADP in the mitochondrion. ADENYL-KIN-RXN:Adenylate kinase (EC 2.7.4.3), no gene assigned.
- AMP + ATP <=> 2 ADP in the compartment p. ADENYL-KIN-RXN:Adenylate kinase (EC 2.7.4.3), no gene assigned.
- Ethanol + NAD <=> Acetaldehyde + NADH + H+ in the cytosol. ALCOHOL-DEHYDROG-RXN:NIL (EC 1.1.1.1), no gene assigned.
- Acetaldehyde + NAD + H2O => Acetate + NADH + 2 H+ in the cytosol. RXN66-3:NIL (EC 1.2.1.3), no gene assigned.
- AMP + H+ + H2O => NH3 + IMP in the cytosol. AMP-DEAMINASE-RXN:NIL (EC 3.5.4.6), no gene assigned.
- IMP + NAD + H2O => NADH + H+ + XANTHOSINE-5-PHOSPHATE in the cytosol. IMP-DEHYDROG-RXN:NIL (EC 1.1.1.205), no gene assigned.
- L-Arginine + H2O => L-ORNITHINE + Urea in the mitochondrion. ARGINASE-RXN:Arginase (EC 3.5.3.1), no gene assigned.
- ATP + L-ASPARTATE => ADP + L-BETA-ASPARTYL-P in the compartment p. ASPARTATEKIN-RXN:Aspartate kinase (EC 2.7.2.4), no gene assigned.
- L-BETA-ASPARTYL-P + NADPH + H+ => L-ASPARTATE-SEMIALDEHYDE + NADP + Pi in the compartment p. ASPARTATE-SEMIALDEHYDE-DEHYDROGENASE-RXN:Aspartate-semialdehyde dehydrogenase (EC 1.2.1.11), no gene assigned.
- L-ASPARTATE-SEMIALDEHYDE + Pyruvate => 2-3-DIHYDRODIPICOLINATE + H+ + 2 H2O in the compartment p. DIHYDRODIPICSYN-RXN:dihydrodipicolinate synthase (EC 4.2.1.52), no gene assigned.
- 2-3-DIHYDRODIPICOLINATE + NADPH + H+ => DELTA1-PIPERIDEINE-2-6-DICARBOXYLATE + NADP in the compartment p. DIHYDROPICRED-RXN:Dihydrodipicolinate reductase (EC 1.3.1.26), no gene assigned.
- DELTA1-PIPERIDEINE-2-6-DICARBOXYLATE + L-Glutamate + H+ + H2O => 2-KETOGLUTARATE + LL-DIAMINOPIMELATE in the compartment p. RXN-7737:NIL (EC 2.6.1.-), no gene assigned.
- 2-KETOGLUTARATE + L-ASPARTATE <=> L-Glutamate + OXALACETIC_ACID in the compartment p. ASPAMINOTRANS-RXN:Aspartate aminotransferase (EC 2.6.1.1), no gene assigned.
- N-acetyl-L-glutamate 5-semialdehyde + L-Glutamate => 2-KETOGLUTARATE + N-ALPHA-ACETYLORNITHINE in the compartment p. ACETYLORNTRANSAM-RXN:Acetylornithine aminotransferase (EC 2.6.1.11), no gene assigned.
- 2-KETOGLUTARATE + L-Isoleucine <=> 2-KETO-3-METHYL-VALERATE + L-Glutamate in the compartment p. BRANCHED-CHAINAMINOTRANSFERILEU-RXN:Branched-chain amino acid aminotransferase (EC 2.6.1.42), no gene assigned.
- Chorismate + L-Glutamine <=> Anthranilate + L-Glutamate + H+ + Pyruvate in the compartment p. ANTHRANSYN-RXN:Anthranilate synthase (EC 4.1.3.27), no gene assigned.
- N-5-PHOSPHORIBOSYL-ANTHRANILATE + PPi <=> Anthranilate + PRPP in the compartment p. PRTRANS-RXN:Anthranilate phosphoribosyltransferase (EC 2.4.2.18), no gene assigned.
- ATP + PRPP => PHOSPHORIBOSYL-ATP + PPi in the compartment p. ATPPHOSPHORIBOSYLTRANS-RXN:NIL (EC 2.4.2.17), no gene assigned.
- PHOSPHORIBOSYL-ATP + H2O => PHOSPHORIBOSYL-AMP + PPi + H+ in the compartment p. HISTPRATPHYD-RXN:Phosphoribosyl-ATP pyrophosphatase (EC 3.6.1.31), no gene assigned.
- PHOSPHORIBOSYL-AMP + H2O => PHOSPHORIBOSYL-FORMIMINO-AICAR-P in the compartment p. HISTCYCLOHYD-RXN:Phosphoribosyl-AMP cyclohydrolase (EC 3.5.4.19), no gene assigned.
- PHOSPHORIBOSYL-FORMIMINO-AICAR-P => PHOSPHORIBULOSYL-FORMIMINO-AICAR-P in the compartment p. PRIBFAICARPISOM-RXN:N-(5'-phospho-D-ribosylformimino)-5-amino-1-(5''-phosphoribosyl)-4- imidazole carboxamide isomerase (EC 5.3.1.16), no gene assigned.
- L-Glutamine + PHOSPHORIBULOSYL-FORMIMINO-AICAR-P => AICAR + D-ERYTHRO-IMIDAZOLE-GLYCEROL-P + L-Glutamate + H+ in the compartment p. GLUTAMIDOTRANS-RXN:NIL (EC 2.4.2.-), no gene assigned.
- 10-FORMYL-THF + AICAR => PHOSPHORIBOSYL-FORMAMIDO-CARBOXAMIDE + Tetrahydrofolate in the compartment p. AICARTRANSFORM-RXN:Phosphoribosylaminoimidazolecarboxamide formyltransferase (EC 2.1.2.3), no gene assigned.
- PHOSPHORIBOSYL-FORMAMIDO-CARBOXAMIDE => IMP + H2O in the compartment p. IMPCYCLOHYDROLASE-RXN:NIL (EC 3.5.4.10), no gene assigned.
- GTP + IMP + L-ASPARTATE => Adenylosuccinate + GDP + 2 H+ + Pi in the compartment p. ADENYLOSUCCINATE-SYNTHASE-RXN:adenylosuccinate synthetase (EC 6.3.4.4), no gene assigned.
- Adenylosuccinate => AMP + Fumarate in the compartment p. AMPSYN-RXN:Adenylosuccinate lyase (EC 4.3.2.2), no gene assigned.
- L-Serine + Tetrahydrofolate <=> Glycine + METHYLENE-THF + H2O in the compartment p. GLYOHMETRANS-RXN:NIL (EC 2.1.2.1), no gene assigned.
- 5-P-BETA-D-RIBOSYL-AMINE + ATP + Glycine => 5-PHOSPHO-RIBOSYL-GLYCINEAMIDE + ADP + H+ + Pi in the compartment p. GLYRIBONUCSYN-RXN:Phosphoribosylamine--glycine ligase (EC 6.3.4.13), no gene assigned.
- 10-FORMYL-THF + 5-PHOSPHO-RIBOSYL-GLYCINEAMIDE => 5-P-RIBOSYL-N-FORMYLGLYCINEAMIDE + H+ + Tetrahydrofolate in the compartment p. GART-RXN:Phosphoribosylglycinamide formyltransferase (EC 2.1.2.2), no gene assigned.
- 5-P-RIBOSYL-N-FORMYLGLYCINEAMIDE + ATP + L-Glutamine + H2O => 5-PHOSPHORIBOSYL-N-FORMYLGLYCINEAMIDINE + ADP + L-Glutamate + H+ + Pi in the compartment p. FGAMSYN-RXN:phosphoribosylformylglycinamidine synthetase (EC 6.3.5.3), no gene assigned.
- 5-PHOSPHORIBOSYL-N-FORMYLGLYCINEAMIDINE + ATP => 5-PHOSPHORIBOSYL-5-AMINOIMIDAZOLE + ADP + H+ + Pi in the compartment p. AIRS-RXN:NIL (EC 6.3.3.1), no gene assigned.
- 5-PHOSPHORIBOSYL-5-AMINOIMIDAZOLE + CARBON-DIOXIDE => PHOSPHORIBOSYL-CARBOXY-AMINOIMIDAZOLE + 2 H+ in the compartment p. AIRCARBOXY-RXN:Phosphoribosylaminoimidazole carboxylase (EC 4.1.1.21), no gene assigned.
- ATP + L-ASPARTATE + PHOSPHORIBOSYL-CARBOXY-AMINOIMIDAZOLE => ADP + H+ + P-RIBOSYL-4-SUCCCARB-AMINOIMIDAZOLE + Pi in the compartment p. SAICARSYN-RXN:Phosphoribosylaminoimidazole-succinocarboxamide synthetase (EC 6.3.2.6), no gene assigned.
- P-RIBOSYL-4-SUCCCARB-AMINOIMIDAZOLE => AICAR + Fumarate in the compartment p. AICARSYN-RXN:Adenylosuccinate lyase (EC 4.3.2.2), no gene assigned.
- 2-KETOGLUTARATE + L-Leucine <=> 2K-4CH3-PENTANOATE + L-Glutamate in the compartment p. BRANCHED-CHAINAMINOTRANSFERLEU-RXN:Branched-chain amino acid aminotransferase (EC 2.6.1.42), no gene assigned.
- 2-KETOGLUTARATE + L-Valine <=> 2-KETO-ISOVALERATE + L-Glutamate in the compartment p. BRANCHED-CHAINAMINOTRANSFERVAL-RXN:Branched-chain amino acid aminotransferase (EC 2.6.1.42), no gene assigned.
- 2-KETO-ISOVALERATE + ACETYL-COA + H2O => 3-CARBOXY-3-HYDROXY-ISOCAPROATE + CO-A + H+ in the compartment p. 2-ISOPROPYLMALATESYN-RXN:NIL (EC 2.3.3.13), no gene assigned.
- 3-CARBOXY-3-HYDROXY-ISOCAPROATE => 2-isopropylmaleate + H2O in the compartment p. 3-ISOPROPYLMALISOM-RXN:NIL (EC 4.2.1.33), no gene assigned.
- 2-isopropylmaleate + H2O => 2-D-THREO-HYDROXY-3-CARBOXY-ISOCAPROATE in the compartment p. RXN-8991:NIL (EC 4.2.1.33), no gene assigned.
- 2-D-THREO-HYDROXY-3-CARBOXY-ISOCAPROATE + NAD => (2S)-2-isopropyl-3-oxosuccinate + NADH + H+ in the compartment p. 3-ISOPROPYLMALDEHYDROG-RXN:3-isopropylmalate dehydrogenase (EC 1.1.1.85), no gene assigned.
- (2S)-2-isopropyl-3-oxosuccinate + H+ => 2K-4CH3-PENTANOATE + CARBON-DIOXIDE in the compartment p. RXN-7800:NIL, no gene assigned.
- NH3 + ATP + CARBON-DIOXIDE <=> ADP + CARBAMOYL-P + 2 H+ in the compartment p. CARBAMATE-KINASE-RXN:Carbamate kinase (EC 2.7.2.2), no gene assigned.
- CARBAMOYL-P + L-ASPARTATE => CARBAMYUL-L-ASPARTATE + H+ + Pi in the compartment p. ASPCARBTRANS-RXN:Aspartate carbamoyltransferase (EC 2.1.3.2), no gene assigned.
- CARBAMYUL-L-ASPARTATE + H+ => DI-H-OROTATE + H2O in the compartment p. DIHYDROOROT-RXN:Dihydroorotase (EC 3.5.2.3), no gene assigned.
- DI-H-OROTATE + NAD => NADH + Orotate + H+ in the compartment p. OROTATE-REDUCTASE-NADH-RXN, no gene assigned.
- Orotate + PRPP => OROTIDINE-5-PHOSPHATE + PPi in the compartment p. OROPRIBTRANS-RXN:Orotate phosphoribosyltransferase (EC 2.4.2.10), no gene assigned.
- OROTIDINE-5-PHOSPHATE + H+ => CARBON-DIOXIDE + UMP in the compartment p. OROTPDECARB-RXN:Orotidine-5'-phosphate decarboxylase (EC 4.1.1.23), no gene assigned.
- CARBON-DIOXIDE + D-RIBULOSE-15-P2 + H2O => 2 3-Phosphoglycerate + 2 H+ in the compartment p. RIBULOSE-BISPHOSPHATE-CARBOXYLASE-RXN:Ribulose-bisphosphate carboxylase (EC 4.1.1.39), no gene assigned.
- 3-Phosphoglycerate <=> 2-PG in the compartment p. 3PGAREARR-RXN:Phosphoglycerate mutase (EC 5.4.2.1), no gene assigned.
- 2-PG <=> PHOSPHO-ENOL-PYRUVATE + H2O in the compartment p. 2PGADEHYDRAT-RXN:Phosphopyruvate hydratase (EC 4.2.1.11), no gene assigned.
- PHOSPHO-ENOL-PYRUVATE + SHIKIMATE-5P => 3-ENOLPYRUVYL-SHIKIMATE-5P + Pi in the compartment p. 2.5.1.19-RXN:NIL, no gene assigned.
- 3-ENOLPYRUVYL-SHIKIMATE-5P => Chorismate + Pi in the compartment p. CHORISMATE-SYNTHASE-RXN:Chorismate synthase (EC 4.2.3.5), no gene assigned.
- Chorismate => Prephenate in the compartment p. CHORISMATEMUT-RXN:Chorismate mutase (EC 5.4.99.5), no gene assigned.
- NAD + Prephenate => CARBON-DIOXIDE + NADH + P-HYDROXY-PHENYLPYRUVATE in the compartment p. PREPHENATEDEHYDROG-RXN:Prephenate dehydrogenase (EC 1.3.1.12), no gene assigned.
- CARBON-DIOXIDE + H2O <=> H2CO3 + H+ in the compartment p. RXN0-5224:NIL (EC 4.2.1.1), no gene assigned.
- ACETYL-COA + ATP + H2CO3 => ADP + MALONYL-COA + H+ + Pi in the compartment p. ACETYL-COA-CARBOXYLTRANSFER-RXN:Acetyl-CoA carboxylase (EC 6.4.1.2), no gene assigned.
- ACP + MALONYL-COA + H+ => CO-A + MALONYL_ACP in the compartment p. MALONYL-COA-ACP-TRANSACYL-RXN:[Acyl-carrier protein] S-malonyltransferase (EC 2.3.1.39), no gene assigned.
- Acetate + ATP + CO-A => ACETYL-COA + AMP + PPi in the compartment p. ACETATE--COA-LIGASE-RXN:acetate--CoA ligase (EC 6.2.1.1), no gene assigned.
- ACETYL-COA + MALONYL_ACP => Acetoacetyl_ACPs + CARBON-DIOXIDE + CO-A in the compartment p. 2.3.1.180-RXN:Beta-ketoacyl-acyl-carrier-protein synthase III, no gene assigned.
- Acetoacetyl_ACPs + NADPH + H+ => Beta 3 hydroxybutyryl ACPs + NADP in the compartment p. RXN-9514:3-oxoacyl-[acyl-carrier protein] reductase (EC 1.1.1.100), no gene assigned.
- Beta 3 hydroxybutyryl ACPs <=> Crotonyl_ACPs + H2O in the compartment p. 4.2.1.58-RXN:Crotonoyl-[acyl-carrier protein] hydratase, no gene assigned.
- Crotonyl_ACPs + NADH + H+ => Butanoyl_ACPs + NAD in the compartment p. RXN-9657:Enoyl-[acyl-carrier protein] reductase (NADH) (EC 1.3.1.9), no gene assigned.
- Butanoyl_ACPs + MALONYL_ACP => 3 oxo hexanoyl ACPs + ACP + CARBON-DIOXIDE in the compartment p. RXN-9516:3-oxoacyl-[acyl-carrier protein] synthase (EC 2.3.1.41), no gene assigned.
- 3 oxo hexanoyl ACPs + NADPH + H+ => NADP + R 3 hydroxyhexanoyl ACPs in the compartment p. RXN-9518:3-oxoacyl-[acyl-carrier protein] reductase (EC 1.1.1.100), no gene assigned.
- R 3 hydroxyhexanoyl ACPs => Hex 2 enoyl ACPs + H2O in the compartment p. RXN-9520:3-hydroxydecanoyl-[acyl-carrier protein] dehydratase (EC 4.2.1.59), no gene assigned.
- Hex 2 enoyl ACPs + NADH + H+ => Hexanoyl_ACPs + NAD in the compartment p. RXN-9658:Enoyl-[acyl-carrier protein] reductase (NADPH, B-specific) (EC 1.3.1.9), no gene assigned.
- Hexanoyl_ACPs + MALONYL_ACP => 3 Oxo octanoyl ACPs + ACP + CARBON-DIOXIDE in the compartment p. RXN-9523:3-oxoacyl-[acyl-carrier protein] synthase (EC 2.3.1.41), no gene assigned.
- 3 Oxo octanoyl ACPs + NADPH + H+ => 3 Hydroxy octanoyl ACPs + NADP in the compartment p. RXN-9524:3-oxoacyl-[acyl-carrier protein] reductase (EC 1.1.1.100), no gene assigned.
- 3 Hydroxy octanoyl ACPs => 2 Octenoyl ACPs + H2O in the compartment p. 4.2.1.59-RXN:3-hydroxyoctanoyl-[acyl-carrier protein] dehydratase, no gene assigned.
- 2 Octenoyl ACPs + NADH + H+ => NAD + Octanoyl_ACPs in the compartment p. RXN-9659:Enoyl-[acyl-carrier protein] reductase (NADPH, B-specific) (EC 1.3.1.9), no gene assigned.
- MALONYL_ACP + Octanoyl_ACPs => 3 oxo decanoyl ACPs + ACP + CARBON-DIOXIDE in the compartment p. RXN-9527:3-oxoacyl-[acyl-carrier protein] synthase (EC 2.3.1.41), no gene assigned.
- 3 oxo decanoyl ACPs + NADPH + H+ => Beta hydroxydecanoyl ACPs + NADP in the compartment p. RXN-9528:3-oxoacyl-[acyl-carrier protein] reductase (EC 1.1.1.100), no gene assigned.
- Beta hydroxydecanoyl ACPs => Trans D2 decenoyl ACPs + H2O in the compartment p. RXN-9655:NIL (EC 4.2.1.59), no gene assigned.
- NADH + H+ + Trans D2 decenoyl ACPs => Decanoyl_ACPs + NAD in the compartment p. RXN-9660:Enoyl-[acyl-carrier protein] reductase (NADPH, B-specific) (EC 1.3.1.9), no gene assigned.
- Decanoyl_ACPs + MALONYL_ACP => 3 oxo dodecanoyl ACPs + ACP + CARBON-DIOXIDE in the compartment p. RXN-9531:3-oxoacyl-[acyl-carrier protein] synthase (EC 2.3.1.41), no gene assigned.
- 3 oxo dodecanoyl ACPs + NADPH + H+ => NADP + R 3 hydroxydodecanoyl ACPs in the compartment p. RXN-9532:3-oxoacyl-[acyl-carrier protein] reductase (EC 1.1.1.100), no gene assigned.
- R 3 hydroxydodecanoyl ACPs => Dodec 2 enoyl ACPs + H2O in the compartment p. RXN-9533:3-hydroxyoctanoyl-[acyl-carrier protein] dehydratase (EC 4.2.1.59), no gene assigned.
- Dodec 2 enoyl ACPs + NADH + H+ => Dodecanoyl_ACPs + NAD in the compartment p. RXN-9661:Enoyl-[acyl-carrier protein] reductase (NADPH, B-specific) (EC 1.3.1.9), no gene assigned.
- Dodecanoyl_ACPs + MALONYL_ACP => 3 oxo myristoyl ACPs + ACP + CARBON-DIOXIDE in the compartment p. RXN-9535:3-oxoacyl-[acyl-carrier protein] synthase (EC 2.3.1.41), no gene assigned.
- 3 oxo myristoyl ACPs + NADPH + H+ => NADP + R 3 hydroxymyristoyl ACPs in the compartment p. RXN-9536:3-oxoacyl-[acyl-carrier protein] reductase (EC 1.1.1.100), no gene assigned.
- R 3 hydroxymyristoyl ACPs => Tetradec 2 enoyl ACPs + H2O in the compartment p. RXN-9537:3-hydroxyoctanoyl-[acyl-carrier protein] dehydratase (EC 4.2.1.59), no gene assigned.
- NADH + H+ + Tetradec 2 enoyl ACPs => Myristoyl_ACPs + NAD in the compartment p. RXN-9662:Enoyl-[acyl-carrier protein] reductase (NADPH, B-specific) (EC 1.3.1.9), no gene assigned.
- MALONYL_ACP + Myristoyl_ACPs => 3 oxo palmitoyl ACPs + ACP + CARBON-DIOXIDE in the compartment p. RXN-9539:3-oxoacyl-[acyl-carrier protein] synthase (EC 2.3.1.41), no gene assigned.